D-galactarate, D-glucarate and D-glycerate catabolism in Escherichia coli K-12
Subsystem of Escherichia coli K12 SEED model (migp11/consistency-analysis), a genome-scale metabolic model of Escherichia coli K-12. It holds 4 reactions and 5 genes.

- D-Mucic acid -> H2O + 5-Dehydro-4-deoxy-D-glucarate in the cytosol. D-galactarate hydro-lyase (EC 4.2.1.42), encoded by peg.3073.
- 5-Dehydro-4-deoxy-D-glucarate <-> Pyruvate + Tartronate semialdehyde in the cytosol. 5-Dehydro-4-deoxy-D-glucarate tartronate-semialdehyde-lyase (EC 4.1.2.20), encoded by peg.3071.
- NAD + Glycerate <-> NADH + H+ + Tartronate semialdehyde in the cytosol. (R)-Glycerate:NAD+ oxidoreductase (EC 1.1.1.60), encoded by (peg.3070) or (peg.505).
- D-Glucarate -> H2O + 5-Dehydro-4-deoxy-D-glucarate in the cytosol. D-Glucarate hydro-lyase (EC 4.2.1.40), encoded by peg.2743.